AGORA 1.03 Anaerostipes hadrus DSM 3319: Tryptophan metabolism
Organism: Anaerostipes hadrus DSM 3319
11 reactions and 8 genes.

reaction | equation | compartment | EC | gene rule | PMID
Acetyl Coenzyme A C-Acetyltransferase | 2 Acetyl-CoA <-> Acetoacetyl-CoA + CoA | cytosol | 2.3.1.9 | g.32259.CDS.2379 or g.32259.CDS.2379 | -
anthranilate synthase | chorismate + L-glutamine -> anthranilate + L-glutamate(1-) + H+ + pyruvate | cytosol | 4.1.3.27 | 649757.3.peg.1749 and 649757.3.peg.1750 | -
anthranilate phosphoribosyltransferase | anthranilate + 5-Phospho-alpha-D-ribose 1-diphosphate -> Diphosphate + N-(5-Phospho-D-ribosyl)anthranilate | cytosol | 2.4.2.18 | 649757.3.peg.1750 | -
phosphoribosylanthranilate isomerase | N-(5-Phospho-D-ribosyl)anthranilate <-> 1-(2-Carboxyphenylamino)-1-deoxy-D-ribulose 5-phosphate | cytosol | 5.3.1.24 | 649757.3.peg.1752 | -
indole-3-glycerol-phosphate synthase | 1-(2-Carboxyphenylamino)-1-deoxy-D-ribulose 5-phosphate + H+ -> C-(3-Indolyl)-glycerol 3-phosphate + CO2 + H2O | cytosol | 4.1.1.48 | 649757.3.peg.1751 | -
tryptophan synthase (indoleglycerol phosphate) | C-(3-Indolyl)-glycerol 3-phosphate + L-serine -> Glyceraldehyde 3-phosphate + H2O + L-tryptophan | cytosol | 4.2.1.20 | 649757.3.peg.1753 and 649757.3.peg.1754 | -
Tryptophanase (L-tryptophan) irreversible | H2O + L-tryptophan -> Indole + Ammonium + pyruvate | cytosol | - | - | -
tryptophan synthase (indole) | Indole + L-serine -> H2O + L-tryptophan | cytosol | 4.2.1.122, 4.2.1.20 | 649757.3.peg.1753 and 649757.3.peg.1754 | -
tryptophan transaminase | 2-Oxoglutarate + L-tryptophan <-> L-glutamate(1-) + Indolepyruvate | cytosol | 2.6.1.27 | 649757.3.peg.1756 | -
tryptophan synthase (indoleglycerol phosphate) | C-(3-Indolyl)-glycerol 3-phosphate -> Glyceraldehyde 3-phosphate + Indole | cytosol | 4.1.2.8, 4.2.1.20 | 649757.3.peg.1753 and 649757.3.peg.1754 | -
anthranilate synthase 2 | chorismate + Ammonium -> anthranilate + H2O + H+ + pyruvate | cytosol | 4.1.3.27 | 649757.3.peg.1749 and 649757.3.peg.1750 | -